Beta-alanine metabolism in Enterococcus faecalis TX0630
Subsystem of AGORA2 Enterococcus faecalis TX0630, a genome-scale metabolic model of Enterococcus faecalis TX0630, version 2.01. It holds 6 reactions and 10 genes.

1. Aminobutyraldehyde Dehydrogenase, EC 1.2.1.-, 1.2.1.19, 1.2.1.3
   4-Aminobutanal + H2O + NAD+ → 4-Aminobutanoate + 2 H+ + NADH  (cytosol)
   Genes: WP_002379908.1 or (WP_002381968.1 or HMPREF9511_RS10535)

2. 4-Aminobutyraldehyde:nad[c]+ oxidoreductase, EC 1.2.1.3
   4-Aminobutanal + H2O + NADP+ ⇌ 4-Aminobutanoate + 2 H+ + NADPH  (cytosol)
   Genes: WP_002379908.1

3. Aspartate 1-Decarboxylase, EC 4.1.1.11, 4.1.1.15
   L-aspartate + H+ → beta-alanine + CO2  (cytosol)
   Genes: 749508.3.1768.peg

4. N-(D-1-carboxyethyl)-beta-alanine:NAD+ oxidoreductase(beta-alanine-forming)
   beta-Alanopine + H2O + NAD+ ⇌ beta-alanine + H+ + NADH + Pyruvate  (cytosol)
   Genes: HMPREF9511_RS14500 or WP_002357568.1

5. N-Acetyl-beta-alanine amidohydrolase
   H2O + N-Acetyl-beta-alanine ⇌ Acetate + beta-alanine  (cytosol)
   Genes: WP_002357814.1 or HMPREF9511_RS10175 or WP_002386286.1 or HMPREF9511_RS11185

6. Beta-Aminopropion Aldehyde:NAD+ Oxidoreductase
   beta-Aminopropion aldehyde + H2O + NAD+ → beta-alanine + 2 H+ + NADH  (cytosol)
   Genes: WP_002379908.1